# Cardiolipin Biosynthesis CL(8:0/15:0/18:0/23:0) (SMP0231719)

Organism: Homo sapiens
Category: Metabolite Pathway / Metabolic

## Description
Cardiolipin (CL) is an important component of the inner mitochondrial membrane where it constitutes about 20% of the total lipid composition. It is essential for the optimal function of numerous enzymes that are involved in mitochondrial energy metabolism (Wikipedia). Cardiolipin biosynthesis occurs mainly in the mitochondria, but there also exists an alternative synthesis route for CDP-diacylglycerol that takes place in the endoplasmic reticulum. This second route may supplement this pathway. All membrane-localized enzymes are coloured dark green in the image. First, dihydroxyacetone phosphate (or glycerone phosphate) from glycolysis is used by the cytosolic enzyme glycerol-3-phosphate dehydrogenase [NAD(+)] to synthesize sn-glycerol 3-phosphate. Second, the mitochondrial outer membrane enzyme glycerol-3-phosphate acyltransferase esterifies an acyl-group to the sn-1 position of sn-glycerol 3-phosphate to form 1-acyl-sn-glycerol 3-phosphate (lysophosphatidic acid or LPA). Third, the enzyme 1-acyl-sn-glycerol-3-phosphate acyltransferase converts LPA into phosphatidic acid (PA or 1,2-diacyl-sn-glycerol 3-phosphate) by esterifying an acyl-group to the sn-2 position of the glycerol backbone. PA is then transferred to the inner mitochondrial membrane to continue cardiolipin synthesis. Fourth, magnesium-dependent phosphatidate cytidylyltransferase catalyzes the conversion of PA into CDP-diacylglycerol. Fifth, CDP-diacylglycerol--glycerol-3-phosphate 3-phosphatidyltransferase synthesizes phosphatidylglycerophosphate (PGP). Sixth, phosphatidylglycerophosphatase and protein-tyrosine phosphatase dephosphorylates PGP to form phosphatidylglycerol (PG). Last, cardiolipin synthase catalyzes the synthesis of cardiolipin by transferring a phosphatidyl group from a second CDP-diacylglycerol to PG. It requires a divalent metal cation cofactor.

## Reactions among these elements
1. Dihydroxyacetone phosphate + NADH => Glycerol 3-phosphate + NAD; catalyst: Glycerol-3-phosphate dehydrogenase [NAD(+)], cytoplasmic (GPD1)
2. Octanoyl-CoA + Glycerol 3-phosphate => Coenzyme A + LysoPA(8:0/0:0); catalyst: Glycerol-3-phosphate acyltransferase (GPAM)
3. LysoPA(8:0/0:0) + Pentadecanoyl-CoA => Coenzyme A + PA(8:0/15:0); catalyst: 1-Acyl-sn-glycerol-3-phosphate acyltransferase epsilon

## Proteins
Glycerol-3-phosphate dehydrogenase [NAD(+)], cytoplasmic (GPD1, P21695); 1-Acyl-sn-glycerol-3-phosphate acyltransferase epsilon (AGPAT5, Q9NUQ2); Phosphatidate cytidylyltransferase 2 (CDS2, O95674); CDP-diacylglycerol--glycerol-3-phosphate 3-phosphatidyltransferase, mitochondrial (PGS1, Q32NB8); Phosphatidylglycerophosphatase and protein-tyrosine phosphatase 1 (PTPMT1, Q8WUK0); Cardiolipin synthase (CRLS1, Q9UJA2); Glycerol-3-phosphate acyltransferase

## Genes in the diagram
GPAM

## Metabolites
Coenzyme A; Cytidine monophosphate; Cytidine triphosphate; Dihydroxyacetone phosphate; Glycerol 3-phosphate; Hydrogen Ion; LysoPA(8:0/0:0); NAD; NADH; Octanoyl-CoA; PA(8:0/15:0); Pentadecanoyl-CoA; PG(16:0/16:0); Phosphate; Pyrophosphate; Water

## References
PMID 16678169, PMID 21173190, PMID 22409430, PMID 18238778, PMID 16460752, PMID 24549054, PMID 7772607, PMID 14702039, PMID 17974005